halo_metacycmodel_60 (Halo-GEM): partial TCA cycle (obligate autotrophs)
Organism: an organism that the file does not name
9 reactions and 17 genes.

1. glutamate dehydrogenase 1 (NADP-dependent);glutamate dehydrogenase 2 (NADP-dependent);glutamate dehydrogenase (NADP-dependent);L-glutamate:NADP+ oxidoreductase (deaminating) (GLUTDEHYD-RXN), EC 1.4.1.4
   L-glutamate + NADP+ + H2O ⇌ 2-oxoglutarate + ammonium + NADPH + H+  (system)
   Genes: g0536 or g2685 or g2686 or g2687

2. isocitrate dehydrogenase;NADP-dependent isocitrate dehydrogenase;NADP+-dependent isocitrate dehydrogenase (ISOCITDEH-RXN), EC 1.1.1.42
   NADP+ + D-threo-isocitrate ⇌ 2-oxoglutarate + CO2 + NADPH  (system)
   Genes: g3080

3. fumarase;fumarate hydratase;fumarase C;fumarase A;fumarase B (FUMHYDR-RXN), EC 4.2.1.2
   (S)-malate ⇌ fumarate + H2O  (system)
   Genes: g3660 or g3905

4. succinyl-CoA synthetase (ADP-forming);succinate-CoA ligase;Succinyl-CoA ligase;succinyl-CoA ligase (SUCCCOASYN-RXN), EC 6.2.1.5
   ATP + CoA + succinate ⇌ ADP + phosphate + succinyl-CoA  (system)
   Genes: g3034 or g3035

5. phosphoenolpyruvate carboxylase (PEPCARBOX-RXN), EC 4.1.1.31
   hydrogencarbonate + phosphoenolpyruvate → oxaloacetate + phosphate  (system)
   Genes: g0270

6. citrate synthase (CITSYN-RXN), EC 2.3.3.16, 2.3.3.1
   acetyl-CoA + oxaloacetate + H2O → citrate + CoA + H+  (system)
   Genes: g3026

7. citrate hydro-lyase;citrate dehydratase;citrate hydro-lyase (cis-aconitate-forming);aconitase;aconitate hydratase;Cytoplasmic aconitate hydratase (ACONITATEDEHYDR-RXN)
   citrate ⇌ cis-aconitate + H2O  (system)
   Genes: g1296 or g1297 or g3230 or g3688 or g3689

8. D-threo-isocitrate hydro-lyase (cis-aconitate-forming);aconitate hydratase;aconitase (ACONITATEHYDR-RXN)
   cis-aconitate + H2O ⇌ D-threo-isocitrate  (system)
   Genes: g1297 or g3689

9. malate dehydrogenase;malate dehydrogenase (NAD-linked);malate dehydrogenase (NAD) (MALATE-DEH-RXN), EC 1.1.1.37
   (S)-malate + NAD+ ⇌ NADH + oxaloacetate + H+  (system)
   Genes: g0610

Genes: g0536, g2685, g2686, g2687, g3660, g3905, g3026, g1297, g3689, g1296, g3230, g3688, g3080, g3034, g3035, g0270, g0610